Sterol biosynthesis in Saccharomyces cerevisiae
Subsystem of Lahtvee2016 - Automatically generated model for S. cerevisiae - temp36_2 (BioModels MODEL1511100026), a genome-scale metabolic model of Saccharomyces cerevisiae. It holds 30 reactions.

reaction | equation | compartment | EC | gene rule | PMID
r1139: Mevalonate kinase | ATP + (R)-mevalonate -> ADP + (R)-5-phosphomevalonate | cytosol | 2.7.1.36 | - | -
r1140: Phosphomevalonate kinase | ATP + (R)-5-phosphomevalonate -> ADP + (R)-5-diphosphomevalonate | cytosol | 2.7.4.2 | - | -
r1141: Diphosphomevalonate decarboxylase | ATP + (R)-5-diphosphomevalonate -> ADP + isopentenyl diphosphate + CO2 + phosphate | cytosol | 4.1.1.33 | - | -
r1143: Dimethylallyltranstransferase | isopentenyl diphosphate + dimethylallyl diphosphate -> geranyl diphosphate + diphosphate | cytosol | 2.5.1.1 | - | -
r1144: Geranyltranstransferase | geranyl diphosphate + isopentenyl diphosphate -> 2-trans,6-trans-farnesyl diphosphate + diphosphate | cytosol | 2.5.1.10 | - | -
ERG9_1_OLD: Squalene synthetase | 2 2-trans,6-trans-farnesyl diphosphate -> presqualene diphosphate + diphosphate | cytosol | 2.5.1.21 | - | -
ERG9_2_OLD: Squalene synthetase | NADPH + presqualene diphosphate -> NADP(+) + squalene + diphosphate | cytosol | 2.5.1.21 | - | -
r1138: 3-hydroxy-3-methylglutaryl-coenzyme A reductase 1 | 2 NADP(+) + coenzyme A + (R)-mevalonate <-> 2 NADPH + (S)-3-hydroxy-3-methylglutaryl-CoA | cytosol | 1.1.1.34 | - | -
r1137: Hydroxymethylglutaryl-CoA synthase | coenzyme A + (S)-3-hydroxy-3-methylglutaryl-CoA <-> acetyl-CoA + acetoacetyl-CoA + H2O | cytosol | 2.3.3.10 | - | -
ERG1_OLD: Squalene monooxygenase | NADPH + squalene + O2 -> NADP(+) + (S)-2,3-epoxysqualene + H2O | cytosol | 1.14.13.132 | - | -
r1128: Lanosterol synthase | (S)-2,3-epoxysqualene -> lanosterol | cytosol | 5.4.99.7 | - | -
r1133: Cytochrome P450 51 | 3 NADPH + lanosterol + 3 O2 -> 3 NADP(+) + 4,4-dimethylcholesta-8,14,24-trienol + formate + 4 H2O | cytosol | 1.14.13.70 | - | -
ERG24_OLD: C-14 sterol reductase | NADPH + 4,4-dimethylcholesta-8,14,24-trienol -> NADP(+) + 4,4-dimethylzymosterol | cytosol | 1.3.1.70 | - | -
ERG25_1_OLD: C-4 methylsterol oxidase | 4,4-dimethylzymosterol + 3 O2 -> intermediate methylzymosterol I | cytosol | 1.14.13.72 | - | -
ERG26_1_OLD: Sterol-4-alpha-carboxylate 3-dehydrogenase, decarboxylating | intermediate methylzymosterol I -> CO2 + intermediate methylzymosterol II | cytosol | 1.1.1.170 | - | -
ERG27_1_OLD: 3-keto-steroid reductase | NADPH + intermediate methylzymosterol II -> NADP(+) + 4alpha-methylzymosterol | cytosol | 1.1.1.270 | - | -
ERG25_2_OLD: C-4 methylsterol oxidase | 4alpha-methylzymosterol + 3 O2 -> intermediate zymosterol I | cytosol | 1.14.13.72 | - | -
ERG26_2_OLD: Sterol-4-alpha-carboxylate 3-dehydrogenase, decarboxylating | intermediate zymosterol I -> CO2 + intermediate zymosterol II | cytosol | 1.1.1.170 | - | -
ERG27_2_OLD: 3-keto-steroid reductase | NADPH + intermediate zymosterol II -> NADP(+) + zymosterol | cytosol | 1.1.1.270 | - | -
r1129: Sterol 24-C-methyltransferase | S-adenosyl-L-methionine + zymosterol -> S-adenosyl-L-homocysteine + fecosterol | cytosol | 2.1.1.41 | - | -
ERG2_OLD: C-8 sterol isomerase | fecosterol -> episterol | cytosol | 5.-.-.- | - | -
r1130: C-5 sterol desaturase | NADPH + episterol + O2 -> NADP(+) + 2 H2O + 5,7,24(28)-ergostatrienol | cytosol | 1.3.3.- | - | -
ERG5_OLD: Cytochrome P450 61 | NADPH + 5,7,24(28)-ergostatrienol -> NADP(+) + ergosta-5,7,22,24(28)-tetraen-3beta-ol | cytosol | 1.14.14.- | - | -
ERG4_OLD: Delta(24(24(1)))-sterol reductase | NADPH + ergosta-5,7,22,24(28)-tetraen-3beta-ol -> NADP(+) + ergosterol | cytosol | 1.3.1.71 | - | -
ARE1_OLD: Sterol O-acyltransferase | ergosterol + acyl CoAs -> coenzyme A + ergosterol-ester | cytosol | 2.3.1.26 | - | -
YEH1_OLD: Sterol esterase | H2O + ergosterol-ester -> ergosterol + acyl acids | cytosol | 3.1.1.13 | - | -
r1142: Isopentenyl-diphosphate Delta-isomerase | isopentenyl diphosphate <-> dimethylallyl diphosphate | cytosol | 5.3.3.2 | - | -
ERG12_2_OLD: Mevalonate kinase | (R)-mevalonate + CTP -> (R)-5-phosphomevalonate + CDP | cytosol | 2.7.1.36 | - | -
ERG12_3_OLD: Mevalonate kinase | GTP + (R)-mevalonate -> GDP + (R)-5-phosphomevalonate | cytosol | 2.7.1.36 | - | -
ERG12_4_OLD: Mevalonate kinase | (R)-mevalonate + UTP -> (R)-5-phosphomevalonate + UDP | cytosol | 2.7.1.36 | - | -